2702.149 (emmamglass/Gardnerella_Pangenome): D-Glutamine and D-glutamate metabolism
Organism: Gardnerella vaginalis
3 reactions and 4 genes.
The model file names no subsystems; reactions are grouped by the subsystem or pathway that their identifiers have in BiGG, VMH, KEGG or MetaCyc, so a group may be only a fragment of its pathway.
Identifiers like gvg:HMPREF0421_20475 are KEGG genes, often of other species, which seem to stand in for this genome's matching genes.

1. UDP-N-acetylmuramate:L-alanine ligase (ADP-forming) (rxn02286_c), EC 6.3.2.8
   UDP-MurNAc + ATP + L-Alanine → UDP-N-acetylmuramoyl-L-alanine + ADP + Phosphate + H+  (cytosol)
   Genes: gvg:HMPREF0421_20475

2. UDP-N-acetylmuramoyl-L-alanine:D-glutamate ligase(ADP-forming) (rxn02008_c), EC 6.3.2.9
   UDP-N-acetylmuramoyl-L-alanine + ATP + D-Glutamate → UDP-N-acetylmuramoyl-L-alanyl-D-glutamate + ADP + Phosphate + H+  (cytosol)
   Genes: teh:GKE56_06805 or gvg:HMPREF0421_20472

3. Glutamate Racemase (rxn00193_c), EC 5.1.1.3
   L-Glutamate ⇌ D-Glutamate  (cytosol)
   Genes: gvg:HMPREF0421_20490